One subsystem of AGORA2 Butyricicoccus nov ERR2221182, a genome-scale metabolic model of Butyricicoccus nov ERR2221182, version 2.01: 123 reactions and 107 genes.

- 4-hydroxybenzoate [extracellular space] + H+ [extracellular space] <-> 4-hydroxybenzoate [cytosol] + H+ [cytosol]. 4-Hydroxybenzoate transport via proton symport, no gene assigned.
- Acetaldehyde [extracellular space] <-> Acetaldehyde [cytosol]. Acetaldehyde Reversible Transport, no gene assigned.
- N-acetyl-D-glucosamine [extracellular space] + Phosphoenolpyruvate [cytosol] -> N-acetyl-D-glucosamine 6-phosphate(2-) [cytosol] + Pyruvate [cytosol]. N-Acetyl-D-glucosamine transport via PEP:Pyr PTS (EC 2.7.1.69), encoded by ERR2221182.contigs.RAST.CDS.1070 and (ERR2221182.contigs.RAST.CDS.1006 or ERR2221182.contigs.RAST.CDS.1068) and (ERR2221182.contigs.RAST.CDS.1471 or ERR2221182.contigs.RAST.CDS.806) and (ERR2221182.contigs.RAST.CDS.1006 or ERR2221182.contigs.RAST.CDS.1068).
- Acetate [extracellular space] <-> Acetate [cytosol]. acetate transporter, no gene assigned.
- Adenosylcobalamin [extracellular space] + ATP [cytosol] + H2O [cytosol] -> Adenosylcobalamin [cytosol] + ADP [cytosol] + H+ [cytosol] + phosphate [cytosol]. Adenosylcobalamin transport via ABC system, encoded by ERR2221182.contigs.RAST.CDS.2261 and ERR2221182.contigs.RAST.CDS.2263 and ERR2221182.contigs.RAST.CDS.2262.
- L-alanyl-L-aspartate [extracellular space] + ATP [cytosol] + H2O [cytosol] -> ADP [cytosol] + L-alanyl-L-aspartate [cytosol] + H+ [cytosol] + phosphate [cytosol]. L-alanyl-L-aspartate transport via ABC system, encoded by ERR2221182.contigs.RAST.CDS.2503.
- L-alanyl-L-glutamine [extracellular space] + ATP [cytosol] + H2O [cytosol] -> ADP [cytosol] + L-alanyl-L-glutamine [cytosol] + H+ [cytosol] + phosphate [cytosol]. L-alanyl-L-glutamine transport via ABC system, encoded by ERR2221182.contigs.RAST.CDS.2503.
- L-alanyl-L-glutamate [extracellular space] + ATP [cytosol] + H2O [cytosol] -> ADP [cytosol] + L-alanyl-L-glutamate [cytosol] + H+ [cytosol] + phosphate [cytosol]. L-alanyl-L-glutamate transport via ABC system, encoded by ERR2221182.contigs.RAST.CDS.2503.
- L-alanylglycine [extracellular space] + ATP [cytosol] + H2O [cytosol] -> ADP [cytosol] + L-alanylglycine [cytosol] + H+ [cytosol] + phosphate [cytosol]. L-alanylglycine transport via ABC system, encoded by ERR2221182.contigs.RAST.CDS.2503.
- L-alanyl-L-histidine [extracellular space] + ATP [cytosol] + H2O [cytosol] -> ADP [cytosol] + L-alanyl-L-histidine [cytosol] + H+ [cytosol] + phosphate [cytosol]. L-alanyl-L-histidine transport via ABC system, encoded by ERR2221182.contigs.RAST.CDS.2503.
- L-alanyl-L-leucine [extracellular space] + ATP [cytosol] + H2O [cytosol] -> ADP [cytosol] + L-alanyl-L-leucine [cytosol] + H+ [cytosol] + phosphate [cytosol]. L-alanyl-L-leucine transport via ABC system, encoded by ERR2221182.contigs.RAST.CDS.2503.
- L-alanyl-L-threonine [extracellular space] + ATP [cytosol] + H2O [cytosol] -> ADP [cytosol] + L-alanyl-L-threonine [cytosol] + H+ [cytosol] + phosphate [cytosol]. L-alanyl-L-threonine transport via ABC system, encoded by ERR2221182.contigs.RAST.CDS.2503.
- L-alanine [extracellular space] + Sodium [extracellular space] <-> L-alanine [cytosol] + Sodium [cytosol]. Alanine-Sodium symporter, encoded by ERR2221182.contigs.RAST.CDS.2789.
- Allantoin [extracellular space] + H+ [extracellular space] <-> Allantoin [cytosol] + H+ [cytosol]. Allatoin transport in via proton symport, encoded by ERR2221182.contigs.RAST.CDS.999 or ERR2221182.contigs.RAST.CDS.3162.
- Arbutin [extracellular space] + Phosphoenolpyruvate [cytosol] -> Arbutin 6-phosphate [cytosol] + Pyruvate [cytosol]. arbutin transport via PEP:Pyr PTS, encoded by (ERR2221182.contigs.RAST.CDS.562 or ERR2221182.contigs.RAST.CDS.6 or ERR2221182.contigs.RAST.CDS.275 or ERR2221182.contigs.RAST.CDS.2215) and (ERR2221182.contigs.RAST.CDS.2215 or ERR2221182.contigs.RAST.CDS.6 or ERR2221182.contigs.RAST.CDS.562 or ERR2221182.contigs.RAST.CDS.275) and (ERR2221182.contigs.RAST.CDS.6 or ERR2221182.contigs.RAST.CDS.562 or ERR2221182.contigs.RAST.CDS.275 or ERR2221182.contigs.RAST.CDS.2215) and (ERR2221182.contigs.RAST.CDS.1471 or ERR2221182.contigs.RAST.CDS.806) and ERR2221182.contigs.RAST.CDS.1070.
- L-arabinose [extracellular space] + ATP [cytosol] + H2O [cytosol] -> ADP [cytosol] + L-arabinose [cytosol] + H+ [cytosol] + phosphate [cytosol]. L-arabinose transport via ABC system (EC 3.6.3.17), encoded by (ERR2221182.contigs.RAST.CDS.174 and unknown genes or (ERR2221182.contigs.RAST.CDS.1885 or ERR2221182.contigs.RAST.CDS.496) or ERR2221182.contigs.RAST.CDS.552 or ERR2221182.contigs.RAST.CDS.553 or ERR2221182.contigs.RAST.CDS.554.
- arsenite [extracellular space] <-> arsenite [cytosol]. arsenite transport via diffusion, encoded by ERR2221182.contigs.RAST.CDS.2671.
- arsenate [extracellular space] <-> arsenate [cytosol]. Arsenate transport via permease, encoded by ERR2221182.contigs.RAST.CDS.2671.
- ATP [cytosol] + Biotin [extracellular space] + H2O [cytosol] -> ADP [cytosol] + Biotin [cytosol] + H+ [cytosol] + phosphate [cytosol]. Biotin transport via ABC system, encoded by ERR2221182.contigs.RAST.CDS.2540.
- calcium(2+) [extracellular space] + H+ [cytosol] -> calcium(2+) [cytosol] + H+ [extracellular space]. Calcium transport via proton antiport, irreversible, no gene assigned.
- ATP [cytosol] + Cob(I)alamin [extracellular space] + H2O [cytosol] -> ADP [cytosol] + Cob(I)alamin [cytosol] + H+ [cytosol] + phosphate [cytosol]. Cob(1)alamin transport via ABC system (EC 3.6.3.33), encoded by unknown gene and ERR2221182.contigs.RAST.CDS.2262 and ERR2221182.contigs.RAST.CDS.2263 and ERR2221182.contigs.RAST.CDS.2261.
- ATP [cytosol] + Cob(II)alamin [extracellular space] + H2O [cytosol] -> ADP [cytosol] + Cob(II)alamin [cytosol] + H+ [cytosol] + phosphate [cytosol]. Cob(II)alamin transport via ABC system, encoded by ERR2221182.contigs.RAST.CDS.2261 and ERR2221182.contigs.RAST.CDS.2263 and ERR2221182.contigs.RAST.CDS.2262.
- ATP [cytosol] + Cadmium [cytosol] + H2O [cytosol] -> ADP [cytosol] + Cadmium [extracellular space] + H+ [cytosol] + phosphate [cytosol]. cadmium transport out via ABC system (EC 3.6.3.3, 3.6.3.46), encoded by ERR2221182.contigs.RAST.CDS.370 or ERR2221182.contigs.RAST.CDS.688 or ERR2221182.contigs.RAST.CDS.3140 or ERR2221182.contigs.RAST.CDS.2466 or ERR2221182.contigs.RAST.CDS.318 or ERR2221182.contigs.RAST.CDS.3236 or ERR2221182.contigs.RAST.CDS.471 or ERR2221182.contigs.RAST.CDS.470.
- ATP [cytosol] + L-cysteinylglycine [extracellular space] + H2O [cytosol] -> ADP [cytosol] + L-cysteinylglycine [cytosol] + H+ [cytosol] + phosphate [cytosol]. L-cysteinylglycine transport via ABC system, encoded by ERR2221182.contigs.RAST.CDS.2503.
- CO2 [extracellular space] <-> CO2 [cytosol]. CO2 Transporter via Diffusion, no gene assigned.
- Co2+ [cytosol] <-> Co2+ [extracellular space]. cobalt transport in/out via permease (no H+), encoded by ERR2221182.contigs.RAST.CDS.846.
- chromate [cytosol] + H+ [extracellular space] <-> chromate [extracellular space] + H+ [cytosol]. chromate transport out via proton antiport, encoded by ERR2221182.contigs.RAST.CDS.515 or ERR2221182.contigs.RAST.CDS.1105.
- cytosine [extracellular space] + H+ [extracellular space] -> cytosine [cytosol] + H+ [cytosol]. cytosine transport in via proton symport, encoded by ERR2221182.contigs.RAST.CDS.999 or ERR2221182.contigs.RAST.CDS.3162.
- meso-2,6-Diaminoheptanedioate [extracellular space] + ATP [cytosol] + H2O [cytosol] -> meso-2,6-Diaminoheptanedioate [cytosol] + ADP [cytosol] + H+ [cytosol] + phosphate [cytosol]. M-diaminopimelic acid ABC transport, no gene assigned.
- laurate [extracellular space] <-> laurate [cytosol]. Fatty acid (dodecanoate) transport via facilitated irreversible diffusion, no gene assigned.
- 2-Dehydro-3-deoxy-D-gluconate [extracellular space] + H+ [extracellular space] <-> 2-Dehydro-3-deoxy-D-gluconate [cytosol] + H+ [cytosol]. 2-dehydro-3-deoxy-D-gluconate transport via proton symport, reversible, encoded by ERR2221182.contigs.RAST.CDS.1982.
- ATP [cytosol] + 2-deoxy-D-ribose [extracellular space] + H2O [cytosol] -> ADP [cytosol] + 2-deoxy-D-ribose [cytosol] + H+ [cytosol] + phosphate [cytosol]. Deoxyribose transport via ABC system, encoded by ERR2221182.contigs.RAST.CDS.511 and (ERR2221182.contigs.RAST.CDS.2241 or ERR2221182.contigs.RAST.CDS.265 or ERR2221182.contigs.RAST.CDS.1433 or ERR2221182.contigs.RAST.CDS.510) and (ERR2221182.contigs.RAST.CDS.264 or ERR2221182.contigs.RAST.CDS.509 or ERR2221182.contigs.RAST.CDS.2242 or ERR2221182.contigs.RAST.CDS.490) and ERR2221182.contigs.RAST.CDS.508.
- Ethanolamine [extracellular space] + H+ [extracellular space] -> Ethanolamine [cytosol] + H+ [cytosol]. Ethanolamine transport in via proton symport, encoded by ERR2221182.contigs.RAST.CDS.695 or ERR2221182.contigs.RAST.CDS.1042.
- Ethanol [extracellular space] + H+ [extracellular space] <-> Ethanol [cytosol] + H+ [cytosol]. ethanol reversible transport via proton symport, no gene assigned.
- ATP [cytosol] + Fe2+ [extracellular space] + H2O [cytosol] -> ADP [cytosol] + Fe2+ [cytosol] + H+ [cytosol] + phosphate [cytosol]. iron (II) transport via ABC system, encoded by ERR2221182.contigs.RAST.CDS.1415 or ERR2221182.contigs.RAST.CDS.1954 or ERR2221182.contigs.RAST.CDS.3148.
- ATP [cytosol] + Fe3+ [extracellular space] + H2O [cytosol] -> ADP [cytosol] + Fe3+ [cytosol] + H+ [cytosol] + phosphate [cytosol]. iron (III) transport via ABC system (EC 3.6.3.30), no gene assigned.
- ATP [cytosol] + Ferrichrome [extracellular space] + H2O [cytosol] -> ADP [cytosol] + Ferrichrome [cytosol] + H+ [cytosol] + phosphate [cytosol]. Ferrichrome transport via ABC module, encoded by ERR2221182.contigs.RAST.CDS.542 and ERR2221182.contigs.RAST.CDS.541 and ERR2221182.contigs.RAST.CDS.544.
- Folate [extracellular space] + H+ [extracellular space] <-> Folate [cytosol] + H+ [cytosol]. Folate Transport via Proton Symport, no gene assigned.
- Formate [extracellular space] + H+ [extracellular space] <-> Formate [cytosol] + H+ [cytosol]. formate transport in via proton symport, encoded by ERR2221182.contigs.RAST.CDS.2734.
- D-Fructose [extracellular space] + Phosphoenolpyruvate [cytosol] -> D-Fructose 1-phosphate [cytosol] + Pyruvate [cytosol]. D-fructose transport via PEP:Pyr PTS, encoded by unknown gene and ERR2221182.contigs.RAST.CDS.1070 and unknown genes and (ERR2221182.contigs.RAST.CDS.1471 or ERR2221182.contigs.RAST.CDS.806).
- Fumarate [extracellular space] + H+ [extracellular space] <-> Fumarate [cytosol] + H+ [cytosol]. fumarate reversible transport via symport, encoded by ERR2221182.contigs.RAST.CDS.3222 or ERR2221182.contigs.RAST.CDS.239 or ERR2221182.contigs.RAST.CDS.1998.
- galactitol [extracellular space] + Phosphoenolpyruvate [cytosol] -> Galactitol 1-phosphate [cytosol] + Pyruvate [cytosol]. Galactitol transport via PEP:Pyr PTS, encoded by (ERR2221182.contigs.RAST.CDS.1471 or ERR2221182.contigs.RAST.CDS.806) and unknown genes and ERR2221182.contigs.RAST.CDS.1070.
- ATP [cytosol] + D-Galactose [extracellular space] + H2O [cytosol] -> ADP [cytosol] + D-Galactose [cytosol] + H+ [cytosol] + phosphate [cytosol]. D-galactose transport via ABC system (EC 3.6.3.17), encoded by ERR2221182.contigs.RAST.CDS.1050 and ERR2221182.contigs.RAST.CDS.1049 and (ERR2221182.contigs.RAST.CDS.266 or ERR2221182.contigs.RAST.CDS.1052).
- D-Glucosamine [extracellular space] + Phosphoenolpyruvate [cytosol] -> D-Glucosamine 6-phosphate [cytosol] + Pyruvate [cytosol]. D-glucosamine transport via PEP:Pyr PTS, encoded by (ERR2221182.contigs.RAST.CDS.806 or ERR2221182.contigs.RAST.CDS.1471) and ERR2221182.contigs.RAST.CDS.1070.
- ATP [cytosol] + D-glucose [extracellular space] + H2O [cytosol] -> ADP [cytosol] + D-glucose [cytosol] + H+ [cytosol] + phosphate [cytosol]. D-glucose transport via ABC system (EC 3.6.3.17), encoded by (ERR2221182.contigs.RAST.CDS.174 and unknown genes or (ERR2221182.contigs.RAST.CDS.1885 or ERR2221182.contigs.RAST.CDS.496).
- D-glucose [extracellular space] + Phosphoenolpyruvate [cytosol] -> D-Glucose 6-phosphate [cytosol] + Pyruvate [cytosol]. D-glucose transport via PEP:Pyr PTS, encoded by (ERR2221182.contigs.RAST.CDS.808 and ERR2221182.contigs.RAST.CDS.808 and ERR2221182.contigs.RAST.CDS.808) or (ERR2221182.contigs.RAST.CDS.808 and ERR2221182.contigs.RAST.CDS.1070 and (ERR2221182.contigs.RAST.CDS.806 or ERR2221182.contigs.RAST.CDS.1471) and ERR2221182.contigs.RAST.CDS.808 and ERR2221182.contigs.RAST.CDS.808) or (ERR2221182.contigs.RAST.CDS.1018 and ERR2221182.contigs.RAST.CDS.1018).
- L-glutamate [extracellular space] + H+ [extracellular space] <-> L-glutamate [cytosol] + H+ [cytosol]. L-glutamate transport via proton symport, reversible, encoded by ERR2221182.contigs.RAST.CDS.2141 or ERR2221182.contigs.RAST.CDS.1916 or ERR2221182.contigs.RAST.CDS.3076.
- ATP [cytosol] + Glycyl-L-asparagine [extracellular space] + H2O [cytosol] -> ADP [cytosol] + Glycyl-L-asparagine [cytosol] + H+ [cytosol] + phosphate [cytosol]. Glycyl-L-asparagine transport via ABC system, encoded by ERR2221182.contigs.RAST.CDS.2503.
- ATP [cytosol] + Glycyl-L-aspartate [extracellular space] + H2O [cytosol] -> ADP [cytosol] + Glycyl-L-aspartate [cytosol] + H+ [cytosol] + phosphate [cytosol]. Glycyl-L-aspartate transport via ABC system, encoded by ERR2221182.contigs.RAST.CDS.2503.
- ATP [cytosol] + Glycerol 3-phosphate [extracellular space] + H2O [cytosol] -> ADP [cytosol] + Glycerol 3-phosphate [cytosol] + H+ [cytosol] + phosphate [cytosol]. sn-Glycerol 3-phosphate transport via ABC system (EC 3.6.3.20), encoded by ERR2221182.contigs.RAST.CDS.633.
- ATP [cytosol] + Gly-Cys [extracellular space] + H2O [cytosol] -> ADP [cytosol] + Gly-Cys [cytosol] + H+ [cytosol] + phosphate [cytosol]. Gly-Cys ABC transporter, encoded by ERR2221182.contigs.RAST.CDS.2503.
- ATP [cytosol] + Glycyl-L-glutamine [extracellular space] + H2O [cytosol] -> ADP [cytosol] + Glycyl-L-glutamine [cytosol] + H+ [cytosol] + phosphate [cytosol]. Glycyl-L-glutamine transport via ABC system, encoded by ERR2221182.contigs.RAST.CDS.2503.
- ATP [cytosol] + Glycyl-L-glutamate [extracellular space] + H2O [cytosol] -> ADP [cytosol] + Glycyl-L-glutamate [cytosol] + H+ [cytosol] + phosphate [cytosol]. Glycyl-L-glutamate transport via ABC system, encoded by ERR2221182.contigs.RAST.CDS.2503.
- Glycylleucine [extracellular space] + H+ [extracellular space] -> Glycylleucine [cytosol] + H+ [cytosol]. Transport of Glycylleucine by the Apical Pept1 Amino Acid Transporters, encoded by ERR2221182.contigs.RAST.CDS.2503.
- ATP [cytosol] + Glycyl-L-methionine [extracellular space] + H2O [cytosol] -> ADP [cytosol] + Glycyl-L-methionine [cytosol] + H+ [cytosol] + phosphate [cytosol]. Glycyl-L-methionine transport via ABC system, encoded by ERR2221182.contigs.RAST.CDS.2503.
- ATP [cytosol] + Glycylphenylalanine [extracellular space] + H2O [cytosol] -> ADP [cytosol] + Glycylphenylalanine [cytosol] + H+ [cytosol] + phosphate [cytosol]. Glycyl-L-phenylalanine transport via ABC system, encoded by ERR2221182.contigs.RAST.CDS.2503.
- ATP [cytosol] + Glycylproline [extracellular space] + H2O [cytosol] -> ADP [cytosol] + Glycylproline [cytosol] + H+ [cytosol] + phosphate [cytosol]. Glycyl-L-proline transport via ABC system, encoded by ERR2221182.contigs.RAST.CDS.2503.
- ATP [cytosol] + Glycyl-L-tyrosine [extracellular space] + H2O [cytosol] -> ADP [cytosol] + Glycyl-L-tyrosine [cytosol] + H+ [cytosol] + phosphate [cytosol]. Glycyl-L-tyrosine transport via ABC system, encoded by ERR2221182.contigs.RAST.CDS.2503.
- Glycine [extracellular space] + Sodium [extracellular space] <-> Glycine [cytosol] + Sodium [cytosol]. glycine reversible transport via sodium symport, encoded by ERR2221182.contigs.RAST.CDS.1913.
- H2O [extracellular space] <-> H2O [cytosol]. H2O Transport via Diffusion, no gene assigned.
- ATP [cytosol] + H2O [cytosol] + Protoheme [extracellular space] -> ADP [cytosol] + H+ [cytosol] + Protoheme [cytosol] + phosphate [cytosol]. Heme transport via ABC system (EC 3.6.3.41), no gene assigned.
- ATP [cytosol] + H2O [cytosol] + Hg2+ [cytosol] -> ADP [cytosol] + H+ [cytosol] + Hg2+ [extracellular space] + phosphate [cytosol]. Mercury (Hg+2) ABC transporter, encoded by ERR2221182.contigs.RAST.CDS.2466 or ERR2221182.contigs.RAST.CDS.318 or ERR2221182.contigs.RAST.CDS.471 or ERR2221182.contigs.RAST.CDS.3236 or ERR2221182.contigs.RAST.CDS.470 or ERR2221182.contigs.RAST.CDS.370 or ERR2221182.contigs.RAST.CDS.688 or ERR2221182.contigs.RAST.CDS.3140.
- Hypoxanthine [extracellular space] <-> Hypoxanthine [cytosol]. Hypoxanthine Transport, encoded by ERR2221182.contigs.RAST.CDS.428.
- ATP [cytosol] + H2O [cytosol] + L-isoleucine [extracellular space] -> ADP [cytosol] + H+ [cytosol] + L-isoleucine [cytosol] + phosphate [cytosol]. L-isoleucine transport via ABC system, encoded by ERR2221182.contigs.RAST.CDS.732 or ERR2221182.contigs.RAST.CDS.728 or ERR2221182.contigs.RAST.CDS.730 or ERR2221182.contigs.RAST.CDS.731 or ERR2221182.contigs.RAST.CDS.729.
- H+ [extracellular space] + L-isoleucine [extracellular space] <-> H+ [cytosol] + L-isoleucine [cytosol]. L-isoleucine reversible transport via proton symport, encoded by ERR2221182.contigs.RAST.CDS.2792 or ERR2221182.contigs.RAST.CDS.1958.
- lanosterol [extracellular space] <-> lanosterol [cytosol]. Lanosterol transport, no gene assigned.
- ATP [cytosol] + H2O [cytosol] + L-leucine [extracellular space] -> ADP [cytosol] + H+ [cytosol] + L-leucine [cytosol] + phosphate [cytosol]. L-leucine transport via ABC system, encoded by ERR2221182.contigs.RAST.CDS.732 or ERR2221182.contigs.RAST.CDS.728 or ERR2221182.contigs.RAST.CDS.730 or ERR2221182.contigs.RAST.CDS.731 or ERR2221182.contigs.RAST.CDS.729.
- H+ [extracellular space] + L-leucine [extracellular space] <-> H+ [cytosol] + L-leucine [cytosol]. L-leucine reversible transport via proton symport, encoded by ERR2221182.contigs.RAST.CDS.2792 or ERR2221182.contigs.RAST.CDS.1958.
- ATP [cytosol] + H2O [cytosol] + Maltohexaose [extracellular space] -> ADP [cytosol] + H+ [cytosol] + Maltohexaose [cytosol] + phosphate [cytosol]. maltohexaose transport via ABC system, encoded by ERR2221182.contigs.RAST.CDS.967 or ERR2221182.contigs.RAST.CDS.498.
- ATP [cytosol] + H2O [cytosol] + maltotriose [extracellular space] -> ADP [cytosol] + H+ [cytosol] + maltotriose [cytosol] + phosphate [cytosol]. Maltotriose transport via ABC system (EC 3.6.3), encoded by unknown genes and ERR2221182.contigs.RAST.CDS.967 and ERR2221182.contigs.RAST.CDS.498.
- ATP [cytosol] + H2O [cytosol] + Maltose [extracellular space] -> ADP [cytosol] + H+ [cytosol] + Maltose [cytosol] + phosphate [cytosol]. maltose transport via ABC system (EC 3.6.3.19), encoded by (ERR2221182.contigs.RAST.CDS.174 and unknown genes or (ERR2221182.contigs.RAST.CDS.496 or ERR2221182.contigs.RAST.CDS.1885) or (ERR2221182.contigs.RAST.CDS.498 and ERR2221182.contigs.RAST.CDS.967 and unknown gene).
- Maltose [extracellular space] + Phosphoenolpyruvate [cytosol] -> Maltose 6-phosphate [cytosol] + Pyruvate [cytosol]. maltose transport via PEP:Pyr PTS, encoded by ERR2221182.contigs.RAST.CDS.1018 and (ERR2221182.contigs.RAST.CDS.806 or ERR2221182.contigs.RAST.CDS.1471) and ERR2221182.contigs.RAST.CDS.1018 and ERR2221182.contigs.RAST.CDS.1070.
- ATP [cytosol] + H2O [cytosol] + mannotriose (beta-1,4) [extracellular space] -> ADP [cytosol] + H+ [cytosol] + mannotriose (beta-1,4) [cytosol] + phosphate [cytosol]. mannotriose transport via ABC transporter, no gene assigned.
- D-Mannose [extracellular space] + Phosphoenolpyruvate [cytosol] -> D-Mannose 6-phosphate [cytosol] + Pyruvate [cytosol]. D-mannose transport via PEP:Pyr PTS, encoded by unknown genes and ERR2221182.contigs.RAST.CDS.1070 and unknown gene and (ERR2221182.contigs.RAST.CDS.1471 or ERR2221182.contigs.RAST.CDS.806).
- ATP [cytosol] + H2O [cytosol] + L-methionyl-L-alanine [extracellular space] -> ADP [cytosol] + H+ [cytosol] + L-methionyl-L-alanine [cytosol] + phosphate [cytosol]. L-methionyl-L-alanine transport via ABC system, encoded by ERR2221182.contigs.RAST.CDS.2503.
- H+ [extracellular space] + L-methionine [extracellular space] <-> H+ [cytosol] + L-methionine [cytosol]. L-methionine reversible transport via proton symport, no gene assigned.
- Menaquinone 7 [extracellular space] -> Menaquinone 7 [cytosol]. Menaquinone secretion (menaquinone 7), no gene assigned.
- D-Mannitol [extracellular space] + Phosphoenolpyruvate [cytosol] -> D-Mannitol 1-phosphate [cytosol] + Pyruvate [cytosol]. mannitol transport via PEP:Pyr PTS, encoded by (ERR2221182.contigs.RAST.CDS.806 or ERR2221182.contigs.RAST.CDS.1471) and unknown genes and ERR2221182.contigs.RAST.CDS.1070.
- H+ [extracellular space] + Mn2+ [extracellular space] -> H+ [cytosol] + Mn2+ [cytosol]. manganese transport in via proton symport, no gene assigned.
- H+ [cytosol] + Nicotinate [cytosol] <-> H+ [extracellular space] + Nicotinate [extracellular space]. Nicotinic acid transport by proton symport reversible, no gene assigned.
- H+ [extracellular space] + Sodium [cytosol] <-> H+ [cytosol] + Sodium [extracellular space]. Sodium Proton Antiporter (H:Na Is 1:1), encoded by ERR2221182.contigs.RAST.CDS.2322 or (unknown gene and ERR2221182.contigs.RAST.CDS.2322).
- Ammonium [extracellular space] <-> Ammonium [cytosol]. Transport of Ammonium ion (EC 3.2.1.18), no gene assigned.
- O2 [extracellular space] -> O2 [cytosol]. O2 transport in via diffusion, no gene assigned.
- H+ [extracellular space] + octadecanoate (n-C18:0) [extracellular space] -> H+ [cytosol] + octadecanoate (n-C18:0) [cytosol]. Octadecanoate transport via proton symport, no gene assigned.
- ATP [cytosol] + H2O [cytosol] + Lead [cytosol] -> ADP [cytosol] + H+ [cytosol] + Lead [extracellular space] + phosphate [cytosol]. Lead (Pb+2) ABC transporter, encoded by ERR2221182.contigs.RAST.CDS.370 or ERR2221182.contigs.RAST.CDS.3140 or ERR2221182.contigs.RAST.CDS.688 or ERR2221182.contigs.RAST.CDS.318 or ERR2221182.contigs.RAST.CDS.2466 or ERR2221182.contigs.RAST.CDS.3236 or ERR2221182.contigs.RAST.CDS.471 or ERR2221182.contigs.RAST.CDS.470.
- ATP [cytosol] + H2O [cytosol] + phosphate [extracellular space] -> ADP [cytosol] + H+ [cytosol] + 2 phosphate [cytosol]. phosphate transport via ABC system (EC 3.6.3.27), encoded by ERR2221182.contigs.RAST.CDS.454 and ERR2221182.contigs.RAST.CDS.457 and ERR2221182.contigs.RAST.CDS.455 and ERR2221182.contigs.RAST.CDS.456.
- H+ [extracellular space] + phosphate [extracellular space] -> H+ [cytosol] + phosphate [cytosol]. PIt6b irreversible, encoded by ERR2221182.contigs.RAST.CDS.984.
- 3 Sodium [extracellular space] + phosphate [extracellular space] -> 3 Sodium [cytosol] + phosphate [cytosol]. PIt7ir, encoded by ERR2221182.contigs.RAST.CDS.2512.
- Sodium [extracellular space] + (R)-Pantothenate [extracellular space] -> Sodium [cytosol] + (R)-Pantothenate [cytosol]. Pantothenate sodium symporter, no gene assigned.
- H+ [cytosol] + Diphosphate [cytosol] -> H+ [extracellular space] + Diphosphate [extracellular space]. Diphosphate export via proton symport, encoded by ERR2221182.contigs.RAST.CDS.984.
- Sodium [extracellular space] + L-proline [extracellular space] <-> Sodium [cytosol] + L-proline [cytosol]. proline transporter, encoded by ERR2221182.contigs.RAST.CDS.2138.
- ATP [cytosol] + H2O [cytosol] + Putrescine [extracellular space] -> ADP [cytosol] + H+ [cytosol] + phosphate [cytosol] + Putrescine [cytosol]. Putrescine-ABC transport (EC 3.6.3.31), encoded by (ERR2221182.contigs.RAST.CDS.968 or ERR2221182.contigs.RAST.CDS.2947) and unknown genes and ERR2221182.contigs.RAST.CDS.2945 and (ERR2221182.contigs.RAST.CDS.970 or ERR2221182.contigs.RAST.CDS.2946) and unknown gene.
- H+ [extracellular space] + Riboflavin [extracellular space] <-> H+ [cytosol] + Riboflavin [cytosol]. riboflavin transport in via proton symport reversible, encoded by ERR2221182.contigs.RAST.CDS.3055.
- Phosphoenolpyruvate [cytosol] + Salicin [extracellular space] -> Pyruvate [cytosol] + Salicin 6-phosphate [cytosol]. salicin transport via PEP:Pyr PTS, encoded by ERR2221182.contigs.RAST.CDS.1070 and (ERR2221182.contigs.RAST.CDS.1471 or ERR2221182.contigs.RAST.CDS.806) and (ERR2221182.contigs.RAST.CDS.275 or ERR2221182.contigs.RAST.CDS.6 or ERR2221182.contigs.RAST.CDS.562 or ERR2221182.contigs.RAST.CDS.2215) and (ERR2221182.contigs.RAST.CDS.2215 or ERR2221182.contigs.RAST.CDS.562 or ERR2221182.contigs.RAST.CDS.6 or ERR2221182.contigs.RAST.CDS.275) and (ERR2221182.contigs.RAST.CDS.275 or ERR2221182.contigs.RAST.CDS.6 or ERR2221182.contigs.RAST.CDS.562 or ERR2221182.contigs.RAST.CDS.2215).
- Phosphoenolpyruvate [cytosol] + D-glucitol [extracellular space] -> Pyruvate [cytosol] + D-Sorbitol 6-phosphate [cytosol]. D sorbitol transport via PEPPyr PTS, encoded by unknown gene and ERR2221182.contigs.RAST.CDS.1070 and unknown gene and (ERR2221182.contigs.RAST.CDS.806 or ERR2221182.contigs.RAST.CDS.1471) and unknown gene.
- H+ [extracellular space] + sulfate [extracellular space] <-> H+ [cytosol] + sulfate [cytosol]. sulfate transport in via proton symport, encoded by ERR2221182.contigs.RAST.CDS.382.
- ATP [cytosol] + H2O [cytosol] + Spermidine [extracellular space] -> ADP [cytosol] + H+ [cytosol] + phosphate [cytosol] + Spermidine [cytosol]. spermidine transport via ABC system (EC 3.6.3.31), encoded by ERR2221182.contigs.RAST.CDS.2945 and unknown genes and (ERR2221182.contigs.RAST.CDS.2946 or ERR2221182.contigs.RAST.CDS.970) and unknown genes and (ERR2221182.contigs.RAST.CDS.968 or ERR2221182.contigs.RAST.CDS.2947).
- ATP [cytosol] + H2O [cytosol] + Stachyose [extracellular space] -> ADP [cytosol] + H+ [cytosol] + phosphate [cytosol] + Stachyose [cytosol]. stachyose transport via ABC system (import), no gene assigned.
- H+ [extracellular space] + Succinate [extracellular space] <-> H+ [cytosol] + Succinate [cytosol]. succinate transport via proton symport, no gene assigned.
- Phosphoenolpyruvate [cytosol] + Sucrose [extracellular space] -> Pyruvate [cytosol] + Sucrose 6-phosphate [cytosol]. sucrose transport via PEP:Pyr PTS (EC 2.7.1.69), encoded by ERR2221182.contigs.RAST.CDS.1070 and (ERR2221182.contigs.RAST.CDS.529 or ERR2221182.contigs.RAST.CDS.2009 or ERR2221182.contigs.RAST.CDS.2740) and (ERR2221182.contigs.RAST.CDS.806 or ERR2221182.contigs.RAST.CDS.1471) and (ERR2221182.contigs.RAST.CDS.529 or ERR2221182.contigs.RAST.CDS.2740 or ERR2221182.contigs.RAST.CDS.2009).
- H+ [extracellular space] + Thymidine [extracellular space] <-> H+ [cytosol] + Thymidine [cytosol]. Thymidine Transport in via Proton Symport Reversible, no gene assigned.
- H+ [cytosol] + Thiamin [extracellular space] <-> H+ [extracellular space] + Thiamin [cytosol]. Thiamine Transport in via Proton Antiport, encoded by ERR2221182.contigs.RAST.CDS.3162 or ERR2221182.contigs.RAST.CDS.999.
- Phosphoenolpyruvate [cytosol] + Trehalose [extracellular space] -> Pyruvate [cytosol] + alpha,alpha-Trehalose 6-phosphate [cytosol]. trehalose transport via PEP:Pyr PTS (EC 2.7.1.69), encoded by (ERR2221182.contigs.RAST.CDS.1471 or ERR2221182.contigs.RAST.CDS.806) and ERR2221182.contigs.RAST.CDS.1841 and ERR2221182.contigs.RAST.CDS.1841 and ERR2221182.contigs.RAST.CDS.1070.
- H+ [extracellular space] + L-tryptophan [extracellular space] <-> H+ [cytosol] + L-tryptophan [cytosol]. L-tryptophan reversible transport via proton symport, no gene assigned.
- H+ [extracellular space] + tetradecanoate (n-C14:0) [extracellular space] -> H+ [cytosol] + tetradecanoate (n-C14:0) [cytosol]. Tetradecanoate transport via proton symport, no gene assigned.
- H+ [extracellular space] + L-tyrosine [extracellular space] <-> H+ [cytosol] + L-tyrosine [cytosol]. L-tyrosine reversible transport via proton symport, no gene assigned.
- H+ [extracellular space] + uracil [extracellular space] -> H+ [cytosol] + uracil [cytosol]. uracil transport in via proton symport, encoded by ERR2221182.contigs.RAST.CDS.3162 or ERR2221182.contigs.RAST.CDS.999.
- ATP [cytosol] + H2O [cytosol] + L-valine [extracellular space] -> ADP [cytosol] + H+ [cytosol] + phosphate [cytosol] + L-valine [cytosol]. L-valine transport via ABC system, encoded by ERR2221182.contigs.RAST.CDS.732 or ERR2221182.contigs.RAST.CDS.728 or ERR2221182.contigs.RAST.CDS.730 or ERR2221182.contigs.RAST.CDS.731 or ERR2221182.contigs.RAST.CDS.729.
- H+ [extracellular space] + L-valine [extracellular space] <-> H+ [cytosol] + L-valine [cytosol]. L-valine reversible transport via proton symport, encoded by ERR2221182.contigs.RAST.CDS.2792 or ERR2221182.contigs.RAST.CDS.1958.
- H+ [extracellular space] + Xanthine [extracellular space] -> H+ [cytosol] + Xanthine [cytosol]. xanthine transport in via proton symport, encoded by ERR2221182.contigs.RAST.CDS.1464.
- aldehydo-D-xylose [extracellular space] <-> aldehydo-D-xylose [cytosol]. D-Xylose Reversible Transport, encoded by ERR2221182.contigs.RAST.CDS.260.
- ATP [cytosol] + H2O [cytosol] + Zinc [extracellular space] -> ADP [cytosol] + H+ [cytosol] + phosphate [cytosol] + Zinc [cytosol]. zinc transport via ABC system (EC 3.6.3.5), encoded by ERR2221182.contigs.RAST.CDS.819 and ERR2221182.contigs.RAST.CDS.821 and ERR2221182.contigs.RAST.CDS.820.
- L-glutamate [extracellular space] + Sodium [extracellular space] -> L-glutamate [cytosol] + Sodium [cytosol]. Major Facilitator (Mfs) Tcdb:2.A.18.6.3, encoded by ERR2221182.contigs.RAST.CDS.2141 or ERR2221182.contigs.RAST.CDS.1916 or ERR2221182.contigs.RAST.CDS.3076.
- L-arginine [extracellular space] + Ornithine [cytosol] <-> L-arginine [cytosol] + Ornithine [extracellular space]. Y+Lat2 Utilized Transport, encoded by ERR2221182.contigs.RAST.CDS.706 or ERR2221182.contigs.RAST.CDS.874.
- Chloride [extracellular space] <-> Chloride [cytosol]. Major Facilitator(MFS) TCDB:2.A.1.14.6, no gene assigned.
- ATP [cytosol] + Cu2+ [extracellular space] + H2O [cytosol] -> ADP [cytosol] + Cu2+ [cytosol] + H+ [cytosol] + phosphate [cytosol]. Copper transport via ABC system (EC 3.6.3.4), encoded by ERR2221182.contigs.RAST.CDS.318 or ERR2221182.contigs.RAST.CDS.2466 or ERR2221182.contigs.RAST.CDS.471 or ERR2221182.contigs.RAST.CDS.3236 or ERR2221182.contigs.RAST.CDS.470 or ERR2221182.contigs.RAST.CDS.370 or ERR2221182.contigs.RAST.CDS.3140 or ERR2221182.contigs.RAST.CDS.688.
- ATP [cytosol] + Cu2+ [cytosol] + H2O [cytosol] -> ADP [cytosol] + Cu2+ [extracellular space] + H+ [cytosol] + phosphate [cytosol]. Copper export via ATPase (EC 3.6.3, 3.6.3.4), encoded by ERR2221182.contigs.RAST.CDS.470 or ERR2221182.contigs.RAST.CDS.3236 or ERR2221182.contigs.RAST.CDS.471 or ERR2221182.contigs.RAST.CDS.318 or ERR2221182.contigs.RAST.CDS.2466 or ERR2221182.contigs.RAST.CDS.3140 or ERR2221182.contigs.RAST.CDS.688 or ERR2221182.contigs.RAST.CDS.370.
- potassium [extracellular space] <-> potassium [cytosol]. potassium transport via uniport reversible (facilitated diffusion), no gene assigned.
- H+ [extracellular space] + potassium [cytosol] -> H+ [cytosol] + potassium [extracellular space]. potassium proton antiporter irreversible, encoded by ERR2221182.contigs.RAST.CDS.2896 or ERR2221182.contigs.RAST.CDS.833.
- ATP [cytosol] + H2O [cytosol] + magnesium [extracellular space] -> ADP [cytosol] + H+ [cytosol] + magnesium [cytosol] + phosphate [cytosol]. magnesium transport via ABC system (EC 3.6.3.2), no gene assigned.
- magnesium [cytosol] <-> magnesium [extracellular space]. magnesium transport in/out via permease (no H+), encoded by ERR2221182.contigs.RAST.CDS.846.
- ATP [cytosol] + H2O [cytosol] + D-ribose [cytosol] -> ADP [cytosol] + H+ [cytosol] + phosphate [cytosol] + D-ribose [extracellular space]. D-ribose transport out via ABC system, encoded by ERR2221182.contigs.RAST.CDS.511 and ERR2221182.contigs.RAST.CDS.508 and (ERR2221182.contigs.RAST.CDS.2242 or ERR2221182.contigs.RAST.CDS.490 or ERR2221182.contigs.RAST.CDS.264 or ERR2221182.contigs.RAST.CDS.509) and (ERR2221182.contigs.RAST.CDS.510 or ERR2221182.contigs.RAST.CDS.1433 or ERR2221182.contigs.RAST.CDS.2241 or ERR2221182.contigs.RAST.CDS.265).
- ATP [cytosol] + H2O [cytosol] + D-ribose [extracellular space] -> ADP [cytosol] + H+ [cytosol] + phosphate [cytosol] + D-ribose [cytosol]. D-ribose transport via ABC system (EC 3.6.3.17), encoded by (ERR2221182.contigs.RAST.CDS.1433 or ERR2221182.contigs.RAST.CDS.2241 or ERR2221182.contigs.RAST.CDS.265 or ERR2221182.contigs.RAST.CDS.510) and (ERR2221182.contigs.RAST.CDS.490 or ERR2221182.contigs.RAST.CDS.2242 or ERR2221182.contigs.RAST.CDS.509 or ERR2221182.contigs.RAST.CDS.264) and ERR2221182.contigs.RAST.CDS.508 and ERR2221182.contigs.RAST.CDS.511.

Genes: ERR2221182.contigs.RAST.CDS.1070, ERR2221182.contigs.RAST.CDS.1006, ERR2221182.contigs.RAST.CDS.1068, ERR2221182.contigs.RAST.CDS.1471, ERR2221182.contigs.RAST.CDS.806, ERR2221182.contigs.RAST.CDS.2261, ERR2221182.contigs.RAST.CDS.2263, ERR2221182.contigs.RAST.CDS.2262, ERR2221182.contigs.RAST.CDS.2503, ERR2221182.contigs.RAST.CDS.2789, ERR2221182.contigs.RAST.CDS.999, ERR2221182.contigs.RAST.CDS.3162, ERR2221182.contigs.RAST.CDS.562, ERR2221182.contigs.RAST.CDS.6, ERR2221182.contigs.RAST.CDS.275, ERR2221182.contigs.RAST.CDS.2215, ERR2221182.contigs.RAST.CDS.174, ERR2221182.contigs.RAST.CDS.1885, ERR2221182.contigs.RAST.CDS.496, ERR2221182.contigs.RAST.CDS.552, ERR2221182.contigs.RAST.CDS.553, ERR2221182.contigs.RAST.CDS.554, ERR2221182.contigs.RAST.CDS.2671, ERR2221182.contigs.RAST.CDS.2540, ERR2221182.contigs.RAST.CDS.370, ERR2221182.contigs.RAST.CDS.688, ERR2221182.contigs.RAST.CDS.3140, ERR2221182.contigs.RAST.CDS.2466, ERR2221182.contigs.RAST.CDS.318, ERR2221182.contigs.RAST.CDS.3236, ERR2221182.contigs.RAST.CDS.471, ERR2221182.contigs.RAST.CDS.470, ERR2221182.contigs.RAST.CDS.846, ERR2221182.contigs.RAST.CDS.515, ERR2221182.contigs.RAST.CDS.1105, ERR2221182.contigs.RAST.CDS.1982, ERR2221182.contigs.RAST.CDS.511, ERR2221182.contigs.RAST.CDS.2241, ERR2221182.contigs.RAST.CDS.265, ERR2221182.contigs.RAST.CDS.1433, ERR2221182.contigs.RAST.CDS.510, ERR2221182.contigs.RAST.CDS.264, ERR2221182.contigs.RAST.CDS.509, ERR2221182.contigs.RAST.CDS.2242, ERR2221182.contigs.RAST.CDS.490, ERR2221182.contigs.RAST.CDS.508, ERR2221182.contigs.RAST.CDS.695, ERR2221182.contigs.RAST.CDS.1042, ERR2221182.contigs.RAST.CDS.1415, ERR2221182.contigs.RAST.CDS.1954, ERR2221182.contigs.RAST.CDS.3148, ERR2221182.contigs.RAST.CDS.542, ERR2221182.contigs.RAST.CDS.541, ERR2221182.contigs.RAST.CDS.544, ERR2221182.contigs.RAST.CDS.2734, ERR2221182.contigs.RAST.CDS.3222, ERR2221182.contigs.RAST.CDS.239, ERR2221182.contigs.RAST.CDS.1998, ERR2221182.contigs.RAST.CDS.1050, ERR2221182.contigs.RAST.CDS.1049, ERR2221182.contigs.RAST.CDS.266, ERR2221182.contigs.RAST.CDS.1052, ERR2221182.contigs.RAST.CDS.808, ERR2221182.contigs.RAST.CDS.1018, ERR2221182.contigs.RAST.CDS.2141, ERR2221182.contigs.RAST.CDS.1916, ERR2221182.contigs.RAST.CDS.3076, ERR2221182.contigs.RAST.CDS.633, ERR2221182.contigs.RAST.CDS.1913, ERR2221182.contigs.RAST.CDS.428, ERR2221182.contigs.RAST.CDS.732, ERR2221182.contigs.RAST.CDS.728, ERR2221182.contigs.RAST.CDS.730, ERR2221182.contigs.RAST.CDS.731, ERR2221182.contigs.RAST.CDS.729, ERR2221182.contigs.RAST.CDS.2792, ERR2221182.contigs.RAST.CDS.1958, ERR2221182.contigs.RAST.CDS.2896, ERR2221182.contigs.RAST.CDS.833, ERR2221182.contigs.RAST.CDS.967, ERR2221182.contigs.RAST.CDS.498, ERR2221182.contigs.RAST.CDS.2322, ERR2221182.contigs.RAST.CDS.454, ERR2221182.contigs.RAST.CDS.457, ERR2221182.contigs.RAST.CDS.455, ERR2221182.contigs.RAST.CDS.456, ERR2221182.contigs.RAST.CDS.984, ERR2221182.contigs.RAST.CDS.2512, ERR2221182.contigs.RAST.CDS.2138, ERR2221182.contigs.RAST.CDS.968, ERR2221182.contigs.RAST.CDS.2947, ERR2221182.contigs.RAST.CDS.2945, ERR2221182.contigs.RAST.CDS.970, ERR2221182.contigs.RAST.CDS.2946, ERR2221182.contigs.RAST.CDS.3055, ERR2221182.contigs.RAST.CDS.382, ERR2221182.contigs.RAST.CDS.529, ERR2221182.contigs.RAST.CDS.2009, ERR2221182.contigs.RAST.CDS.2740, ERR2221182.contigs.RAST.CDS.1841, ERR2221182.contigs.RAST.CDS.1464, ERR2221182.contigs.RAST.CDS.260, ERR2221182.contigs.RAST.CDS.819, ERR2221182.contigs.RAST.CDS.821, ERR2221182.contigs.RAST.CDS.820, ERR2221182.contigs.RAST.CDS.706, ERR2221182.contigs.RAST.CDS.874

Subsystem: Transport, extracellular